Tryptophan metabolism in an organism or community that the file does not name
Subsystem of GFM_TBhypometabat3219_SEED_model (celawson87/reverseEcology), a genome-scale metabolic model of an organism or community that the file does not name. It holds 3 reactions and 3 genes.
The model file names no subsystems; reactions are grouped by the subsystem or pathway that their identifiers have in BiGG, VMH, KEGG or MetaCyc, so a group may be only a fragment of its pathway.

- L-Tryptophan + H+ -> Tryptamine + CO2 in the cytosol_0. L-Tryptophan decarboxy-lyase (EC 4.1.1.28), encoded by kb|g.234901.CDS.436.
- H2O + 3-Hydroxy-L-kynurenine -> H+ + 3-Hydroxyanthranilate + L-Alanine in the cytosol_0. 3-Hydroxy-L-kynurenine hydrolase (EC 3.7.1.3), encoded by kb|g.234901.CDS.26.
- L-Tryptophan + O2 -> N-Formylkynurenine in the cytosol_0. L-tryptophan:oxygen 2,3-oxidoreductase (decyclizing) (EC 1.13.11.11), encoded by kb|g.234901.CDS.25.

Genes: kb|g.234901.CDS.436, kb|g.234901.CDS.26, kb|g.234901.CDS.25